Pathway: Streptomycin biosynthesis - Klebsiella michiganensis HKOPL1
KEGG pathway koy00521
Organism: Klebsiella michiganensis HKOPL1 (Prokaryotes > Bacteria > Enterobacteria > Klebsiella)
Genes are placed on KEGG's reference pathway by orthology. The organism may not use every step.
Class: Metabolism > Biosynthesis of other secondary metabolites

Streptomycin is an aminocyclitol-aminoglycoside antibiotic produced by Streptomyces griseus. Streptomycin consists of aminocyclitol (streptidine), 6-deoxyhexose (streptose), and N-methyl-L-glucosamine moieties, which are formed by independent biosynthetic pathways. All of the moieties are derived from D-glucose. The streptidine moiety is synthesized via myo-inositol, which is then oxidized at C-1 and transaminated to give scyllo-inosamine. After phosphorylation, the compound is transamidinated by arginine. The same procedure is repeated at the C-3 position. The streptose moiety is made from D-glucose via a dTDP-glucose pathway. The exact biosynthetic route for the N-methyl-L-glucosamine moiety is unknown, though the biosynthetic gene cluster have been proposed.

dTDP-L-Rha biosynthesis, Glc-1P => dTDP-L-Rha (module M00793, complete in this genome):
1) D-Glucose 1-phosphate => dTDP-glucose. dTTP + D-Glucose 1-phosphate <=> Diphosphate + dTDP-glucose (R02328, EC 2.7.7.24). Catalysed by glucose-1-phosphate thymidylyltransferase: J415_12455.
2) dTDP-glucose => dTDP-4-oxo-6-deoxy-D-glucose. dTDP-glucose <=> dTDP-4-oxo-6-deoxy-D-glucose + H2O (R06513, EC 4.2.1.46). Catalysed by dTDP-glucose 4,6-dehydratase: J415_12450.
3) dTDP-4-oxo-6-deoxy-D-glucose <=> dTDP-4-dehydro-beta-L-rhamnose (R06514, EC 5.1.3.13). Catalysed by dTDP-4-dehydrorhamnose 3,5-epimerase: J415_12465.
4) dTDP-4-dehydro-beta-L-rhamnose => dTDP-L-rhamnose. dTDP-L-rhamnose + NADP+ <=> dTDP-4-dehydro-beta-L-rhamnose + NADPH + H+ (R02777, EC 1.1.1.133). Catalysed by dTDP-4-dehydrorhamnose reductase: J415_12460.

Further reactions:
  D-Glucose 1-phosphate <=> D-Glucose 6-phosphate (R08639, EC 5.4.2.2). Catalysed by phosphoglucomutase: J415_23105.
  1D-myo-Inositol 3-phosphate => myo-Inositol. 1D-myo-Inositol 3-phosphate + H2O <=> myo-Inositol + Orthophosphate (R01187, EC 3.1.3.25). Catalysed by myo-inositol-1(or 4)-monophosphatase: J415_10100, J415_23500.
  myo-Inositol => 2,4,6/3,5-Pentahydroxycyclohexanone. myo-Inositol + NAD+ <=> 2,4,6/3,5-Pentahydroxycyclohexanone + NADH + H+ (R01183, EC 1.1.1.18). Catalysed by myo-inositol 2-dehydrogenase / D-chiro-inositol 1-dehydrogenase: J415_00360, J415_12765, J415_24250.
  D-Glucose => D-Glucose 6-phosphate. ATP + D-Glucose <=> ADP + D-Glucose 6-phosphate (R00299, EC 2.7.1.2). Catalysed by glucokinase: glk (J415_10895).

Modules complete in this genome:
  dTDP-L-Rha biosynthesis, Glc-1P => dTDP-L-Rha (M00793)
